Phenylalanine, tyrosine and tryptophan biosynthesis in Acaryochloris marina MBIC11017
Subsystem of Acaryochloris marina MBIC11017 (bernardnguyen/RetSynth), a genome-scale metabolic model of Acaryochloris marina MBIC11017. It holds 18 reactions and 22 genes.
The model file names no subsystems; reactions are grouped by the subsystem or pathway that their identifiers have in BiGG, VMH, KEGG or MetaCyc, so a group may be only a fragment of its pathway.

1. L-arogenate:NADP+ oxidoreductase (rxn00526_c), EC 1.3.1.78, 1.3.1.79
   NADP + Pretyrosine → NADPH + CO2 + L-Tyrosine  (cytosol)
   Genes: 329726_._14_._peg_._2710

2. ATP:shikimate 3-phosphotransferase (rxn01739_c), EC 2.7.1.71
   ATP + Shikimate ⇌ ADP + H+ + 3-phosphoshikimate  (cytosol)
   Genes: 329726_._14_._peg_._4314

3. Shikimate:NADP+ 3-oxidoreductase (rxn01740_c), EC 1.1.1.25, 1.1.1.282
   NADP + Shikimate ⇌ NADPH + H+ + 3-Dehydroshikimate  (cytosol)
   Genes: 329726_._14_._peg_._2920

4. 5-O-(1-Carboxyvinyl)-3-phosphoshikimate phosphate-lyase (chorismate-forming) (rxn01255_c), EC 4.2.3.5
   5-O--1-Carboxyvinyl-3-phosphoshikimate → Phosphate + Chorismate  (cytosol)
   Genes: 329726_._14_._peg_._1010

5. Chorismate pyruvate-lyase (amino-accepting) (rxn00727_c), EC 4.1.3.27
   L-Glutamine + Chorismate → Pyruvate + L-Glutamate + H+ + Anthranilate  (cytosol)
   Genes: 329726_._14_._peg_._1276 and 329726_._14_._peg_._4771

6. N-(5-Phospho-D-ribosyl)anthranilate:pyrophosphate phosphoribosyl-transferase (rxn00791_c), EC 2.4.2.18
   Anthranilate + PRPP → PPi + H+ + N-5-phosphoribosyl-anthranilate  (cytosol)
   Genes: 329726_._14_._peg_._2700

7. N-(5-Phospho-beta-D-ribosyl)anthranilate ketol-isomerase (rxn02508_c), EC 5.3.1.24
   N-5-phosphoribosyl-anthranilate ⇌ 1-(2-carboxyphenylamino)-1-deoxyribulose 5-phosphate  (cytosol)
   Genes: 329726_._14_._peg_._1470 or 329726_._14_._peg_._5653

8. 1-(2-Carboxyphenylamino)-1-deoxy-D-ribulose-5-phosphate carboxy-lyase(cyclizing) (rxn02507_c), EC 4.1.1.48
   H+ + 1-(2-carboxyphenylamino)-1-deoxyribulose 5-phosphate → H2O + CO2 + Indoleglycerol phosphate  (cytosol)
   Genes: 329726_._14_._peg_._4026

9. (1S,2R)-1-C-(indol-3-yl)glycerol 3-phosphate D-glyceraldehyde-3-phosphate-lyase (rxn01682_c), EC 4.1.2.8, 4.2.1.20
   Indoleglycerol phosphate ⇌ Glyceraldehyde3-phosphate + indol  (cytosol)
   Genes: (329726_._14_._peg_._1199 and 329726_._14_._peg_._4453) or (329726_._14_._peg_._2834 or 329726_._14_._peg_._4451)

10. L-serine hydro-lyase (adding indole; L-tryptophan-forming) (rxn00474_c), EC 4.2.1.122, 4.2.1.20
   L-Serine + indol → H2O + L-Tryptophan  (cytosol)
   Genes: (329726_._14_._peg_._1199 and 329726_._14_._peg_._4453) or (329726_._14_._peg_._2834 or 329726_._14_._peg_._4451)

11. Chorismate pyruvatemutase (rxn01256_c), EC 5.4.99.5
   Chorismate → Prephenate  (cytosol)
   Genes: 329726_._14_._peg_._10 or 329726_._14_._peg_._5928

12. prephenate hydro-lyase (decarboxylating; phenylpyruvate-forming) (rxn01000_c), EC 4.2.1.51, 4.2.1.91
   H+ + Prephenate → H2O + CO2 + Phenylpyruvate  (cytosol)
   Genes: 329726_._14_._peg_._1657

13. L-arogenate:2-oxoglutarate aminotransferase (rxn01270_c), EC 2.6.1.57, 2.6.1.78
   Oxaloacetate + Pretyrosine ⇌ L-Aspartate + Prephenate  (cytosol)
   Genes: 329726_._14_._peg_._5323

14. chorismate pyruvate-lyase (amino-accepting; anthranilate-forming) (rxn00726_c), EC 4.1.3.27
   NH3 + Chorismate → H2O + Pyruvate + H+ + Anthranilate  (cytosol)
   Genes: 329726_._14_._peg_._1276 and 329726_._14_._peg_._4771

15. Phosphoenolpyruvate:D-erythrose-4-phosphate C-(1-carboxyvinyl)transferase (phosphate hydrolysing, 2-carboxy-2-oxoethyl-forming) (rxn01332_c), EC 2.5.1.54, 4.1.2.15
   H2O + Phosphoenolpyruvate + D-Erythrose4-phosphate → Phosphate + DAHP  (cytosol)
   Genes: 329726_._14_._peg_._1238 and 329726_._14_._peg_._5040

16. 2-Dehydro-3-deoxy-D-arabino-heptonate 7-phosphate phosphate-lyase (cyclyzing) (rxn02212_c), EC 4.2.3.4
   DAHP → Phosphate + 5-Dehydroquinate  (cytosol)
   Genes: 329726_._14_._peg_._4993

17. 3-Dehydroquinate hydro-lyase (rxn02213_c), EC 4.2.1.10
   5-Dehydroquinate → H2O + 3-Dehydroshikimate  (cytosol)
   Genes: 329726_._14_._peg_._1753

18. L-arogenate:NAD+ oxidoreductase (rxn00525_c), EC 1.3.1.43, 1.3.1.79
   NAD + Pretyrosine → NADH + CO2 + L-Tyrosine  (cytosol)
   Genes: 329726_._14_._peg_._2710